# Cardiolipin Biosynthesis CL(18:1(11Z)/22:6(4Z,7Z,10Z,13Z,16Z,19Z)/22:6(4Z,7Z,10Z,13Z,16Z,19Z)/16:1(9Z)) (SMP0070778, PW071794)

Organism: Mus musculus
Category: Metabolic

## Description
Cardiolipin (CL) is an important component of the inner mitochondrial membrane where it constitutes about 20% of the total lipid composition. It is essential for the optimal function of numerous enzymes that are involved in mitochondrial energy metabolism (Wikipedia). Cardiolipin biosynthesis occurs mainly in the mitochondria, but there also exists an alternative synthesis route for CDP-diacylglycerol that takes place in the endoplasmic reticulum. This second route may supplement this pathway. All membrane-localized enzymes are coloured dark green in the image. First, dihydroxyacetone phosphate (or glycerone phosphate) from glycolysis is used by the cytosolic enzyme glycerol-3-phosphate dehydrogenase [NAD(+)] to synthesize sn-glycerol 3-phosphate. Second, the mitochondrial outer membrane enzyme glycerol-3-phosphate acyltransferase esterifies an acyl-group to the sn-1 position of sn-glycerol 3-phosphate to form 1-acyl-sn-glycerol 3-phosphate (lysophosphatidic acid or LPA). Third, the enzyme 1-acyl-sn-glycerol-3-phosphate acyltransferase converts LPA into phosphatidic acid (PA or 1,2-diacyl-sn-glycerol 3-phosphate) by esterifying an acyl-group to the sn-2 position of the glycerol backbone. PA is then transferred to the inner mitochondrial membrane to continue cardiolipin synthesis. Fourth, magnesium-dependent phosphatidate cytidylyltransferase catalyzes the conversion of PA into CDP-diacylglycerol. Fifth, CDP-diacylglycerol--glycerol-3-phosphate 3-phosphatidyltransferase synthesizes phosphatidylglycerophosphate (PGP). Sixth, phosphatidylglycerophosphatase and protein-tyrosine phosphatase dephosphorylates PGP to form phosphatidylglycerol (PG). Last, cardiolipin synthase catalyzes the synthesis of cardiolipin by transferring a phosphatidyl group from a second CDP-diacylglycerol to PG. It requires a divalent metal cation cofactor.

## Reactions
1. NADH + Dihydroxyacetone phosphate + Hydrogen Ion => NAD + Glycerol 3-phosphate; catalyst: Glycerol-3-phosphate dehydrogenase [NAD(+)], cytoplasmic (Gpd1)
2. Glycerol 3-phosphate + cis-Vaccenoyl-CoA => Coenzyme A + LPA(18:1(11Z)/0:0); catalyst: Glycerol-3-phosphate acyltransferase 1, mitochondrial (Gpam)
3. Docosahexaenoyl-CoA + LPA(18:1(11Z)/0:0) => Coenzyme A + PA(18:1(11Z)/22:6(4Z,7Z,10Z,13Z,16Z,19Z)); catalyst: 1-acyl-sn-glycerol-3-phosphate acyltransferase epsilon (Agpat5)
4. Transport: PA(18:1(11Z)/22:6(4Z,7Z,10Z,13Z,16Z,19Z)) [Mitochondrial Outer Membrane] => PA(18:1(11Z)/22:6(4Z,7Z,10Z,13Z,16Z,19Z)) [Mitochondrial Inner Membrane]
5. Cytidine triphosphate + PA(18:1(11Z)/22:6(4Z,7Z,10Z,13Z,16Z,19Z)) => CDP-DG(18:1(11Z)/22:6(4Z,7Z,10Z,13Z,16Z,19Z)) + Pyrophosphate; catalyst: Phosphatidate cytidylyltransferase 2 (Cds2); EC 2.7.7.41
6. CDP-DG(18:1(11Z)/22:6(4Z,7Z,10Z,13Z,16Z,19Z)) + Glycerol 3-phosphate => Cytidine monophosphate + PGP(18:1(11Z)/22:6(4Z,7Z,10Z,13Z,16Z,19Z)); catalyst: CDP-diacylglycerol--glycerol-3-phosphate 3-phosphatidyltransferase, mitochondrial (Pgs1); EC 2.7.8.5
7. Water + PGP(18:1(11Z)/22:6(4Z,7Z,10Z,13Z,16Z,19Z)) => Phosphate + PG(18:1(11Z)/22:6(4Z,7Z,10Z,13Z,16Z,19Z)); catalyst: Phosphatidylglycerophosphatase and protein-tyrosine phosphatase 1 (Ptpmt1)
8. PG(18:1(11Z)/22:6(4Z,7Z,10Z,13Z,16Z,19Z)) + CDP-DG(22:6(4Z,7Z,10Z,13Z,16Z,19Z)/16:1(9Z)) => Cytidine monophosphate + CL(18:1(11Z)/22:6(4Z,7Z,10Z,13Z,16Z,19Z)/22:6(4Z,7Z,10Z,13Z,16Z,19Z)/16:1(9Z)); catalyst: Cardiolipin synthase (CMP-forming) (Crls1)

## Linked pathways
Glycolysis via Dihydroxyacetone phosphate

## Proteins
Glycerol-3-phosphate acyltransferase 1, mitochondrial (Gpam, Q61586); Phosphatidylglycerophosphatase and protein-tyrosine phosphatase 1 (Ptpmt1, Q66GT5); CDP-diacylglycerol--glycerol-3-phosphate 3-phosphatidyltransferase, mitochondrial (Pgs1, Q8BHF7); Phosphatidate cytidylyltransferase 2 (Cds2, Q99L43); 1-acyl-sn-glycerol-3-phosphate acyltransferase epsilon (Agpat5, Q9D1E8); Cardiolipin synthase (CMP-forming) (Crls1, Q80ZM8); Glycerol-3-phosphate dehydrogenase [NAD(+)], cytoplasmic (Gpd1, P13707)

## Metabolites
CDP-DG(18:1(11Z)/22:6(4Z,7Z,10Z,13Z,16Z,19Z)); CDP-DG(22:6(4Z,7Z,10Z,13Z,16Z,19Z)/16:1(9Z)); CL(18:1(11Z)/22:6(4Z,7Z,10Z,13Z,16Z,19Z)/22:6(4Z,7Z,10Z,13Z,16Z,19Z)/16:1(9Z)); Coenzyme A; Cytidine monophosphate; Cytidine triphosphate; Dihydroxyacetone phosphate; Docosahexaenoyl-CoA; Glycerol 3-phosphate; Hydrogen Ion; LPA(18:1(11Z)/0:0); NAD; NADH; PA(18:1(11Z)/22:6(4Z,7Z,10Z,13Z,16Z,19Z)); PG(18:1(11Z)/22:6(4Z,7Z,10Z,13Z,16Z,19Z)); PGP(18:1(11Z)/22:6(4Z,7Z,10Z,13Z,16Z,19Z)); Phosphate; Pyrophosphate; Water; cis-Vaccenoyl-CoA